Biosynthesis of secondary metabolites - Rhodovulum sp. MB263 (part 1 of 3)
KEGG pathway rhm01110
Organism: Rhodovulum sp. MB263 (Prokaryotes > Bacteria > Alphaproteobacteria > Rhodovulum)
Projected from a reference pathway through KEGG orthologs, so not all of it need apply to this organism.
Class: Pathway map

Valine/isoleucine biosynthesis, pyruvate => valine / 2-oxobutanoate => isoleucine (module M00019, complete in this genome)
1. Pyruvate <=> (S)-2-Acetolactate. (S)-2-Acetolactate + CO2 <=> 2 Pyruvate (R00226, EC 2.2.1.6). Catalysed by acetolactate synthase I/II/III large subunit: B5V46_01300, B5V46_07350, B5V46_18550; acetolactate synthase I/III small subunit: B5V46_07345.
2. (S)-2-Acetolactate <=> 3-Hydroxy-3-methyl-2-oxobutanoic acid (R05071, EC 1.1.1.86). Catalysed by ketol-acid reductoisomerase: B5V46_13765.
3. 3-Hydroxy-3-methyl-2-oxobutanoic acid <=> (R)-2,3-Dihydroxy-3-methylbutanoate. (R)-2,3-Dihydroxy-3-methylbutanoate + NADP+ <=> 3-Hydroxy-3-methyl-2-oxobutanoic acid + NADPH + H+ (R04440, EC 1.1.1.86). Catalysed by ketol-acid reductoisomerase: B5V46_13765.
* Alternative to steps 2-3: (S)-2-Acetolactate => (R)-2,3-Dihydroxy-3-methylbutanoate. (R)-2,3-Dihydroxy-3-methylbutanoate + NADP+ <=> (S)-2-Acetolactate + NADPH + H+ (R04439, EC 1.1.1.86). Catalysed by ketol-acid reductoisomerase: B5V46_13765.
4. (R)-2,3-Dihydroxy-3-methylbutanoate <=> 3-Methyl-2-oxobutanoic acid. (R)-2,3-Dihydroxy-3-methylbutanoate <=> 3-Methyl-2-oxobutanoic acid + H2O (R04441, EC 4.2.1.9). Catalysed by dihydroxy-acid dehydratase: B5V46_08250.
5. 3-Methyl-2-oxobutanoic acid <=> L-Valine. L-Valine + 2-Oxoglutarate <=> 3-Methyl-2-oxobutanoic acid + L-Glutamate (R01214, EC 2.6.1.42). Catalysed by branched-chain amino acid aminotransferase: B5V46_00765, B5V46_04625.
6. New starting compound: 2-Oxobutanoate <=> (S)-2-Aceto-2-hydroxybutanoate. Pyruvate + 2-Oxobutanoate <=> (S)-2-Aceto-2-hydroxybutanoate + CO2 (R08648, EC 2.2.1.6). Catalysed by acetolactate synthase I/II/III large subunit: B5V46_01300, B5V46_07350, B5V46_18550; acetolactate synthase I/III small subunit: B5V46_07345.
7. (S)-2-Aceto-2-hydroxybutanoate <=> (R)-3-Hydroxy-3-methyl-2-oxopentanoate (R05069, EC 1.1.1.86). Catalysed by ketol-acid reductoisomerase: B5V46_13765.
8. (R)-3-Hydroxy-3-methyl-2-oxopentanoate <=> (R)-2,3-Dihydroxy-3-methylpentanoate. (R)-2,3-Dihydroxy-3-methylpentanoate + NADP+ <=> (R)-3-Hydroxy-3-methyl-2-oxopentanoate + NADPH + H+ (R05068, EC 1.1.1.86). Catalysed by ketol-acid reductoisomerase: B5V46_13765.
9. (R)-2,3-Dihydroxy-3-methylpentanoate <=> (S)-3-Methyl-2-oxopentanoic acid. (R)-2,3-Dihydroxy-3-methylpentanoate <=> (S)-3-Methyl-2-oxopentanoic acid + H2O (R05070, EC 4.2.1.9). Catalysed by dihydroxy-acid dehydratase: B5V46_08250.
10. (S)-3-Methyl-2-oxopentanoic acid <=> L-Isoleucine. L-Isoleucine + 2-Oxoglutarate <=> (S)-3-Methyl-2-oxopentanoic acid + L-Glutamate (R02199, EC 2.6.1.42). Catalysed by branched-chain amino acid aminotransferase: B5V46_00765, B5V46_04625.

Histidine biosynthesis, PRPP => histidine (module M00026, complete in this genome)
1. 5-Phospho-alpha-D-ribose 1-diphosphate <=> 1-(5-Phospho-D-ribosyl)-ATP. 1-(5-Phospho-D-ribosyl)-ATP + Diphosphate <=> ATP + 5-Phospho-alpha-D-ribose 1-diphosphate (R01071, EC 2.4.2.17). Catalysed by ATP phosphoribosyltransferase: B5V46_03415; ATP phosphoribosyltransferase regulatory subunit: B5V46_03410.
2. 1-(5-Phospho-D-ribosyl)-ATP <=> Phosphoribosyl-AMP. 1-(5-Phospho-D-ribosyl)-ATP + H2O <=> Phosphoribosyl-AMP + Diphosphate (R04035, EC 3.6.1.31). Catalysed by phosphoribosyl-ATP pyrophosphohydrolase: B5V46_12220.
3. Phosphoribosyl-AMP <=> 5-(5-Phospho-D-ribosylaminoformimino)-1-(5-phosphoribosyl)-imidazole-4-carboxamide. Phosphoribosyl-AMP + H2O <=> 5-(5-Phospho-D-ribosylaminoformimino)-1-(5-phosphoribosyl)-imidazole-4-carboxamide (R04037, EC 3.5.4.19). Catalysed by phosphoribosyl-AMP cyclohydrolase: B5V46_09515.
4. 5-(5-Phospho-D-ribosylaminoformimino)-1-(5-phosphoribosyl)-imidazole-4-carboxamide <=> N-(5'-Phospho-D-1'-ribulosylformimino)-5-amino-1-(5''-phospho-D-ribosyl)-4-imidazolecarboxamide (R04640, EC 5.3.1.16). Catalysed by phosphoribosylformimino-5-aminoimidazole carboxamide ribotide isomerase: B5V46_12230.
5. N-(5'-Phospho-D-1'-ribulosylformimino)-5-amino-1-(5''-phospho-D-ribosyl)-4-imidazolecarboxamide <=> D-erythro-1-(Imidazol-4-yl)glycerol 3-phosphate. N-(5'-Phospho-D-1'-ribulosylformimino)-5-amino-1-(5''-phospho-D-ribosyl)-4-imidazolecarboxamide + L-Glutamine <=> D-erythro-1-(Imidazol-4-yl)glycerol 3-phosphate + 1-(5'-Phosphoribosyl)-5-amino-4-imidazolecarboxamide + L-Glutamate (R04558, EC 4.3.2.10). Catalysed by imidazole glycerol-phosphate synthase subunit HisF: B5V46_12225; imidazole glycerol-phosphate synthase subunit HisH: B5V46_10575.
6. D-erythro-1-(Imidazol-4-yl)glycerol 3-phosphate <=> 3-(Imidazol-4-yl)-2-oxopropyl phosphate. D-erythro-1-(Imidazol-4-yl)glycerol 3-phosphate <=> 3-(Imidazol-4-yl)-2-oxopropyl phosphate + H2O (R03457, EC 4.2.1.19). Catalysed by imidazoleglycerol-phosphate dehydratase: B5V46_10570.
7. 3-(Imidazol-4-yl)-2-oxopropyl phosphate <=> L-Histidinol phosphate. L-Histidinol phosphate + 2-Oxoglutarate <=> 3-(Imidazol-4-yl)-2-oxopropyl phosphate + L-Glutamate (R03243, EC 2.6.1.9). Catalysed by histidinol-phosphate aminotransferase: B5V46_14235, B5V46_15590.
8. L-Histidinol phosphate <=> L-Histidinol. L-Histidinol phosphate + H2O <=> L-Histidinol + Orthophosphate (R03013, EC 3.1.3.15). Catalysed by histidinol-phosphatase: B5V46_00820.
9. L-Histidinol <=> L-Histidinal. L-Histidinol + NAD+ <=> L-Histidinal + NADH + H+ (R03012, EC 1.1.1.23). Catalysed by histidinol dehydrogenase: B5V46_17970.
10. L-Histidinal <=> L-Histidine. L-Histidinal + H2O + NAD+ <=> L-Histidine + NADH + H+ (R01163, EC 1.1.1.23). Catalysed by histidinol dehydrogenase: B5V46_17970.

Riboflavin biosynthesis, plants and bacteria, GTP => riboflavin/FMN/FAD (module M00125, complete in this genome)
1. GTP <=> 2,5-Diamino-6-(5-phospho-D-ribosylamino)pyrimidin-4(3H)-one. GTP + 4 H2O <=> Formate + 2,5-Diamino-6-(5-phospho-D-ribosylamino)pyrimidin-4(3H)-one + 2 Orthophosphate (R00425, EC 3.5.4.25). Catalysed by GTP cyclohydrolase II: B5V46_17545; 3,4-dihydroxy 2-butanone 4-phosphate synthase / GTP cyclohydrolase II: B5V46_13290.
2. 2,5-Diamino-6-(5-phospho-D-ribosylamino)pyrimidin-4(3H)-one <=> 5-Amino-6-(5'-phosphoribosylamino)uracil. 2,5-Diamino-6-(5-phospho-D-ribosylamino)pyrimidin-4(3H)-one + H2O <=> 5-Amino-6-(5'-phosphoribosylamino)uracil + Ammonia (R03459, EC 3.5.4.26). Catalysed by diaminohydroxyphosphoribosylaminopyrimidine deaminase / 5-amino-6-(5-phosphoribosylamino)uracil reductase: B5V46_13305.
3. 5-Amino-6-(5'-phosphoribosylamino)uracil <=> 5-Amino-6-(5'-phospho-D-ribitylamino)uracil. 5-Amino-6-(5'-phospho-D-ribitylamino)uracil + NADP+ <=> 5-Amino-6-(5'-phosphoribosylamino)uracil + NADPH + H+ (R03458, EC 1.1.1.193). Catalysed by diaminohydroxyphosphoribosylaminopyrimidine deaminase / 5-amino-6-(5-phosphoribosylamino)uracil reductase: B5V46_13305.
4. 5-Amino-6-(5'-phospho-D-ribitylamino)uracil <=> 5-Amino-6-(1-D-ribitylamino)uracil. 5-Amino-6-(5'-phospho-D-ribitylamino)uracil + H2O <=> 5-Amino-6-(1-D-ribitylamino)uracil + Orthophosphate (R07280, EC 3.1.3.104). Catalysed by FMN hydrolase / 5-amino-6-(5-phospho-D-ribitylamino)uracil phosphatase: B5V46_08130.
5. New starting compound: D-Ribulose 5-phosphate <=> L-3,4-Dihydroxybutan-2-one 4-phosphate. D-Ribulose 5-phosphate <=> L-3,4-Dihydroxybutan-2-one 4-phosphate + Formate (R07281, EC 4.1.99.12). Catalysed by 3,4-dihydroxy 2-butanone 4-phosphate synthase / GTP cyclohydrolase II: B5V46_13290.
6. 5-Amino-6-(1-D-ribitylamino)uracil + L-3,4-Dihydroxybutan-2-one 4-phosphate <=> 6,7-Dimethyl-8-(D-ribityl)lumazine. 5-Amino-6-(1-D-ribitylamino)uracil + L-3,4-Dihydroxybutan-2-one 4-phosphate <=> 6,7-Dimethyl-8-(D-ribityl)lumazine + 2 H2O + Orthophosphate (R04457, EC 2.5.1.78). Catalysed by 6,7-dimethyl-8-ribityllumazine synthase: B5V46_13285.
7. 6,7-Dimethyl-8-(D-ribityl)lumazine <=> Riboflavin. 2 6,7-Dimethyl-8-(D-ribityl)lumazine <=> Riboflavin + 5-Amino-6-(1-D-ribitylamino)uracil (R00066, EC 2.5.1.9). Catalysed by riboflavin synthase: B5V46_13295.
8. Riboflavin <=> FMN. ATP + Riboflavin <=> ADP + FMN (R00549, EC 2.7.1.26). Catalysed by riboflavin kinase / FMN adenylyltransferase: B5V46_02945.
9. FMN <=> FAD. ATP + FMN <=> Diphosphate + FAD (R00161, EC 2.7.7.2). Catalysed by riboflavin kinase / FMN adenylyltransferase: B5V46_02945.

C5 isoprenoid biosynthesis, non-mevalonate pathway (module M00096, complete in this genome)
1. D-Glyceraldehyde 3-phosphate + Pyruvate <=> 1-Deoxy-D-xylulose 5-phosphate. Pyruvate + D-Glyceraldehyde 3-phosphate <=> 1-Deoxy-D-xylulose 5-phosphate + CO2 (R05636, EC 2.2.1.7). Catalysed by 1-deoxy-D-xylulose-5-phosphate synthase: B5V46_00795, B5V46_17440.
2. 1-Deoxy-D-xylulose 5-phosphate <=> 2-C-Methyl-D-erythritol 4-phosphate. 2-C-Methyl-D-erythritol 4-phosphate + NADP+ <=> 1-Deoxy-D-xylulose 5-phosphate + NADPH + H+ (R05688, EC 1.1.1.267). Catalysed by 1-deoxy-D-xylulose-5-phosphate reductoisomerase: B5V46_09610.
3. 2-C-Methyl-D-erythritol 4-phosphate <=> 4-(Cytidine 5'-diphospho)-2-C-methyl-D-erythritol. 2-C-Methyl-D-erythritol 4-phosphate + CTP <=> 4-(Cytidine 5'-diphospho)-2-C-methyl-D-erythritol + Diphosphate (R05633, EC 2.7.7.60). Catalysed by 2-C-methyl-D-erythritol 4-phosphate cytidylyltransferase / 2-C-methyl-D-erythritol 2,4-cyclodiphosphate synthase: B5V46_09840.
4. 4-(Cytidine 5'-diphospho)-2-C-methyl-D-erythritol <=> 2-Phospho-4-(cytidine 5'-diphospho)-2-C-methyl-D-erythritol. 4-(Cytidine 5'-diphospho)-2-C-methyl-D-erythritol + ATP <=> 2-Phospho-4-(cytidine 5'-diphospho)-2-C-methyl-D-erythritol + ADP (R05634, EC 2.7.1.148). Catalysed by 4-diphosphocytidyl-2-C-methyl-D-erythritol kinase: B5V46_12015.
5. 2-Phospho-4-(cytidine 5'-diphospho)-2-C-methyl-D-erythritol <=> 2-C-Methyl-D-erythritol 2,4-cyclodiphosphate. 2-Phospho-4-(cytidine 5'-diphospho)-2-C-methyl-D-erythritol <=> 2-C-Methyl-D-erythritol 2,4-cyclodiphosphate + CMP (R05637, EC 4.6.1.12). Catalysed by 2-C-methyl-D-erythritol 4-phosphate cytidylyltransferase / 2-C-methyl-D-erythritol 2,4-cyclodiphosphate synthase: B5V46_09840.
6. 2-C-Methyl-D-erythritol 2,4-cyclodiphosphate <=> 1-Hydroxy-2-methyl-2-butenyl 4-diphosphate. 2-C-Methyl-D-erythritol 2,4-cyclodiphosphate + 2 Reduced ferredoxin <=> 1-Hydroxy-2-methyl-2-butenyl 4-diphosphate + H2O + 2 Oxidized ferredoxin (R08689, EC 1.17.7.1). Catalysed by (E)-4-hydroxy-3-methylbut-2-enyl-diphosphate synthase: B5V46_05465. Alternatively: 1-Hydroxy-2-methyl-2-butenyl 4-diphosphate + H2O + Oxidized flavodoxin <=> 2-C-Methyl-D-erythritol 2,4-cyclodiphosphate + Reduced flavodoxin (R10859, EC 1.17.7.3). Catalysed by (E)-4-hydroxy-3-methylbut-2-enyl-diphosphate synthase: B5V46_05465.
7. 1-Hydroxy-2-methyl-2-butenyl 4-diphosphate <=> Isopentenyl diphosphate. 1-Hydroxy-2-methyl-2-butenyl 4-diphosphate + 2 Reduced ferredoxin + 2 H+ <=> Isopentenyl diphosphate + 2 Oxidized ferredoxin + H2O (R05884, EC 1.17.7.4). Catalysed by 4-hydroxy-3-methylbut-2-en-1-yl diphosphate reductase: B5V46_01335.
8. Isopentenyl diphosphate <=> Dimethylallyl diphosphate (R01123, EC 5.3.3.2). Catalysed by isopentenyl-diphosphate Delta-isomerase: B5V46_02420.

Shikimate pathway, phosphoenolpyruvate + erythrose-4P => chorismate (module M00022, complete in this genome)
1. Phosphoenolpyruvate + D-Erythrose 4-phosphate <=> 2-Dehydro-3-deoxy-D-arabino-heptonate 7-phosphate. Phosphoenolpyruvate + D-Erythrose 4-phosphate + H2O <=> 2-Dehydro-3-deoxy-D-arabino-heptonate 7-phosphate + Orthophosphate (R01826, EC 2.5.1.54). Catalysed by 3-deoxy-7-phosphoheptulonate synthase: B5V46_09385.
2. 2-Dehydro-3-deoxy-D-arabino-heptonate 7-phosphate <=> 3-Dehydroquinate. 2-Dehydro-3-deoxy-D-arabino-heptonate 7-phosphate <=> 3-Dehydroquinate + Orthophosphate (R03083, EC 4.2.3.4). Catalysed by 3-dehydroquinate synthase: B5V46_09170.
3. 3-Dehydroquinate <=> 3-Dehydroshikimate. 3-Dehydroquinate <=> 3-Dehydroshikimate + H2O (R03084, EC 4.2.1.10). Catalysed by 3-dehydroquinate dehydratase II: B5V46_11745.
4. 3-Dehydroshikimate <=> Shikimate. Shikimate + NADP+ <=> 3-Dehydroshikimate + NADPH + H+ (R02413, EC 1.1.1.25). Catalysed by shikimate dehydrogenase: B5V46_00385.
5. Shikimate <=> Shikimate 3-phosphate. ATP + Shikimate <=> ADP + Shikimate 3-phosphate (R02412, EC 2.7.1.71). Catalysed by shikimate kinase: B5V46_09165.
6. Shikimate 3-phosphate <=> 5-O-(1-Carboxyvinyl)-3-phosphoshikimate. Phosphoenolpyruvate + Shikimate 3-phosphate <=> Orthophosphate + 5-O-(1-Carboxyvinyl)-3-phosphoshikimate (R03460, EC 2.5.1.19). Catalysed by 3-phosphoshikimate 1-carboxyvinyltransferase: B5V46_13405.
7. 5-O-(1-Carboxyvinyl)-3-phosphoshikimate <=> Chorismate. 5-O-(1-Carboxyvinyl)-3-phosphoshikimate <=> Chorismate + Orthophosphate (R01714, EC 4.2.3.5). Catalysed by chorismate synthase: B5V46_17575.

Tryptophan biosynthesis, chorismate => tryptophan (module M00023, complete in this genome)
1. Chorismate <=> Anthranilate. Chorismate + Ammonia <=> Anthranilate + Pyruvate + H2O (R00985, EC 4.1.3.27). Catalysed by anthranilate synthase component I: B5V46_11350; anthranilate synthase component II: B5V46_07535. Alternatively: Chorismate + L-Glutamine <=> Anthranilate + Pyruvate + L-Glutamate (R00986, EC 4.1.3.27). Catalysed by anthranilate synthase component I: B5V46_11350; anthranilate synthase component II: B5V46_07535.
2. Anthranilate <=> N-(5-Phospho-D-ribosyl)anthranilate. N-(5-Phospho-D-ribosyl)anthranilate + Diphosphate <=> Anthranilate + 5-Phospho-alpha-D-ribose 1-diphosphate (R01073, EC 2.4.2.18). Catalysed by anthranilate phosphoribosyltransferase: B5V46_07530.
3. N-(5-Phospho-D-ribosyl)anthranilate <=> 1-(2-Carboxyphenylamino)-1-deoxy-D-ribulose 5-phosphate (R03509, EC 5.3.1.24). Catalysed by phosphoribosylanthranilate isomerase: B5V46_13370.
4. 1-(2-Carboxyphenylamino)-1-deoxy-D-ribulose 5-phosphate <=> Indoleglycerol phosphate. 1-(2-Carboxyphenylamino)-1-deoxy-D-ribulose 5-phosphate <=> Indoleglycerol phosphate + CO2 + H2O (R03508, EC 4.1.1.48). Catalysed by indole-3-glycerol phosphate synthase: B5V46_07525.
5. Indoleglycerol phosphate <=> L-Tryptophan. L-Serine + Indoleglycerol phosphate <=> L-Tryptophan + D-Glyceraldehyde 3-phosphate + H2O (R02722, EC 4.2.1.20). Catalysed by tryptophan synthase alpha chain: B5V46_11755; tryptophan synthase beta chain: B5V46_13360; tryptophan synthase beta chain: B5V46_00255.

Lycopene biosynthesis, geranylgeranyl-PP => lycopene (module M00097, complete in this genome)
1. Geranylgeranyl diphosphate <=> Prephytoene diphosphate. 2 Geranylgeranyl diphosphate <=> Diphosphate + Prephytoene diphosphate (R02065, EC 2.5.1.32). Catalysed by 15-cis-phytoene synthase: B5V46_02545, B5V46_06695.
2. Prephytoene diphosphate <=> 15-cis-Phytoene. Prephytoene diphosphate <=> Diphosphate + 15-cis-Phytoene (R04218, EC 2.5.1.32). Catalysed by 15-cis-phytoene synthase: B5V46_02545, B5V46_06695.
3. 15-cis-Phytoene <=> 15,9'-dicis-Phytofluene. Reaction R09653. No gene is listed for this step.
4. 15,9'-dicis-Phytofluene <=> 9,15,9'-tricis-zeta-Carotene. Reaction R09654. No gene is listed for this step.
5. 9,15,9'-tricis-zeta-Carotene <=> 9,9'-dicis-zeta-Carotene. Reaction R09655. No gene is listed for this step.
6. 9,9'-dicis-zeta-Carotene <=> 7,9,9'-tricis-Neurosporene. Reaction R09656. No gene is listed for this step.
7. 7,9,9'-tricis-Neurosporene <=> 7,9,7',9'-tetracis-Lycopene. Reaction R09658. No gene is listed for this step.
8. 7,9,7',9'-tetracis-Lycopene <=> Lycopene. Reaction R07512. No gene is listed for this step.
9. From the product of step 2: 15-cis-Phytoene <=> all-trans-Phytofluene. 15-cis-Phytoene + Acceptor <=> all-trans-Phytofluene + Reduced acceptor (R09692, EC 1.3.99.28, 1.3.99.29, 1.3.99.31). Catalysed by phytoene desaturase: B5V46_02540.
10. all-trans-Phytofluene <=> all-trans-zeta-Carotene. all-trans-Phytofluene + Acceptor <=> all-trans-zeta-Carotene + Reduced acceptor (R04787, EC 1.3.99.28, 1.3.99.29, 1.3.99.31). Catalysed by phytoene desaturase: B5V46_02540.
11. all-trans-zeta-Carotene <=> all-trans-Neurosporene. all-trans-zeta-Carotene + Reduced acceptor + Oxygen <=> all-trans-Neurosporene + 2 H2O + Acceptor (R04798, EC 1.3.99.26, 1.3.99.28, 1.3.99.31). Catalysed by phytoene desaturase: B5V46_02540.
12. all-trans-Neurosporene <=> Lycopene. all-trans-Neurosporene + Reduced acceptor + Oxygen <=> Lycopene + Acceptor + 2 H2O (R04800, EC 1.3.99.26, 1.3.99.31). Catalysed by phytoene desaturase: B5V46_02540.

Spirilloxanthin biosynthesis, bacteria, lycopene => spirilloxanthin (module M01039, complete in this genome)
1. Lycopene <=> 1-Hydroxy-1,2-dihydrolycopene. Lycopene + H2O <=> 1-Hydroxy-1,2-dihydrolycopene (R07519, EC 4.2.1.131). Catalysed by carotenoid 1,2-hydratase: B5V46_17510.
2. 1-Hydroxy-1,2-dihydrolycopene <=> 3,4-Dehydrorhodopin. 1-Hydroxy-1,2-dihydrolycopene + Acceptor <=> 3,4-Dehydrorhodopin + Reduced acceptor (R07520, EC 1.3.99.27). Catalysed by 1-hydroxycarotenoid 3,4-desaturase: B5V46_17505.
3. 3,4-Dehydrorhodopin <=> Anhydrorhodovibrin. 3,4-Dehydrorhodopin + S-Adenosyl-L-methionine <=> Anhydrorhodovibrin + S-Adenosyl-L-homocysteine (R07521, EC 2.1.1.210). Catalysed by demethylspheroidene O-methyltransferase: B5V46_17495.
4. Anhydrorhodovibrin <=> Rhodovibrin. Anhydrorhodovibrin + H2O <=> Rhodovibrin (R07522, EC 4.2.1.131). Catalysed by carotenoid 1,2-hydratase: B5V46_17510.
5. Rhodovibrin <=> Hydroxyspirilloxanthin (R07523, EC 1.3.99.27). Catalysed by 1-hydroxycarotenoid 3,4-desaturase: B5V46_17505.
6. Hydroxyspirilloxanthin <=> Spirilloxanthin. Hydroxyspirilloxanthin + S-Adenosyl-L-methionine <=> Spirilloxanthin + S-Adenosyl-L-homocysteine (R07524, EC 2.1.1.210). Catalysed by demethylspheroidene O-methyltransferase: B5V46_17495.

Leucine biosynthesis, 2-oxoisovalerate => 2-oxoisocaproate (module M00432, complete in this genome)
1. 3-Methyl-2-oxobutanoic acid + Acetyl-CoA <=> alpha-Isopropylmalate. alpha-Isopropylmalate + CoA <=> Acetyl-CoA + 3-Methyl-2-oxobutanoic acid + H2O (R01213, EC 2.3.3.13). Catalysed by 2-isopropylmalate synthase: B5V46_03870, B5V46_06690.
2. alpha-Isopropylmalate <=> (2R,3S)-3-Isopropylmalate. alpha-Isopropylmalate <=> 2-Isopropylmaleate + H2O (R03968, EC 4.2.1.33). Catalysed by 3-isopropylmalate/(R)-2-methylmalate dehydratase large subunit: B5V46_17155; 3-isopropylmalate/(R)-2-methylmalate dehydratase small subunit: B5V46_17165. Then: (2R,3S)-3-Isopropylmalate <=> 2-Isopropylmaleate + H2O (R04001, EC 4.2.1.33). Catalysed by 3-isopropylmalate/(R)-2-methylmalate dehydratase large subunit: B5V46_17155; 3-isopropylmalate/(R)-2-methylmalate dehydratase small subunit: B5V46_17165.
3. (2R,3S)-3-Isopropylmalate => 4-Methyl-2-oxopentanoate. (2R,3S)-3-Isopropylmalate + NAD+ <=> (2S)-2-Isopropyl-3-oxosuccinate + NADH + H+ (R04426, EC 1.1.1.85). Catalysed by 3-isopropylmalate dehydrogenase: B5V46_17175. Then: 4-Methyl-2-oxopentanoate + CO2 <=> (2S)-2-Isopropyl-3-oxosuccinate (R01652). Non-enzymatic.

dTDP-L-Rha biosynthesis, Glc-1P => dTDP-L-Rha (module M00793, complete in this genome)
1. D-Glucose 1-phosphate <=> dTDP-glucose. dTTP + D-Glucose 1-phosphate <=> Diphosphate + dTDP-glucose (R02328, EC 2.7.7.24). Catalysed by glucose-1-phosphate thymidylyltransferase: B5V46_19380.
2. dTDP-glucose <=> dTDP-4-oxo-6-deoxy-D-glucose. dTDP-glucose <=> dTDP-4-oxo-6-deoxy-D-glucose + H2O (R06513, EC 4.2.1.46). Catalysed by dTDP-glucose 4,6-dehydratase: B5V46_19390.
3. dTDP-4-oxo-6-deoxy-D-glucose <=> dTDP-4-dehydro-beta-L-rhamnose (R06514, EC 5.1.3.13). Catalysed by dTDP-4-dehydrorhamnose 3,5-epimerase: B5V46_19395.
4. dTDP-4-dehydro-beta-L-rhamnose <=> dTDP-L-rhamnose. dTDP-L-rhamnose + NADP+ <=> dTDP-4-dehydro-beta-L-rhamnose + NADPH + H+ (R02777, EC 1.1.1.133). Catalysed by dTDP-4-dehydrorhamnose reductase: B5V46_19385.

Phenylalanine biosynthesis, chorismate => phenylpyruvate => phenylalanine (module M00024, complete in this genome)
1. Chorismate <=> Prephenate (R01715, EC 5.4.99.5). Catalysed by chorismate mutase: B5V46_03750.
2. Prephenate <=> Phenylpyruvate. Prephenate <=> Phenylpyruvate + H2O + CO2 (R01373, EC 4.2.1.51). Catalysed by prephenate dehydratase: B5V46_02660.
3. Phenylpyruvate <=> L-Phenylalanine. L-Phenylalanine + 2-Oxoglutarate <=> Phenylpyruvate + L-Glutamate (R00694, EC 2.6.1.1, 2.6.1.57, 2.6.1.9). Catalysed by aspartate aminotransferase: B5V46_10315, B5V46_18565; histidinol-phosphate aminotransferase: B5V46_14235, B5V46_15590; aromatic-amino-acid transaminase: B5V46_01160.

C10-C20 isoprenoid biosynthesis, bacteria (module M00364, complete in this genome)
1. Dimethylallyl diphosphate + Isopentenyl diphosphate <=> Geranyl diphosphate. Dimethylallyl diphosphate + Isopentenyl diphosphate <=> Diphosphate + Geranyl diphosphate (R01658, EC 2.5.1.1). Catalysed by farnesyl diphosphate synthase: B5V46_00790; geranylgeranyl diphosphate synthase, type II: B5V46_17500.
2. Geranyl diphosphate + Isopentenyl diphosphate <=> trans,trans-Farnesyl diphosphate. Geranyl diphosphate + Isopentenyl diphosphate <=> Diphosphate + trans,trans-Farnesyl diphosphate (R02003, EC 2.5.1.10). Catalysed by farnesyl diphosphate synthase: B5V46_00790; geranylgeranyl diphosphate synthase, type II: B5V46_17500.
3. trans,trans-Farnesyl diphosphate + Isopentenyl diphosphate <=> Geranylgeranyl diphosphate. trans,trans-Farnesyl diphosphate + Isopentenyl diphosphate <=> Diphosphate + Geranylgeranyl diphosphate (R02061, EC 2.5.1.29). Catalysed by geranylgeranyl diphosphate synthase, type II: B5V46_17500.

Tyrosine biosynthesis, chorismate => arogenate => tyrosine (module M00040, complete in this genome)
1. Chorismate <=> Prephenate. Reaction R01715 (B5V46_03750), as in step 1 of module M00024.
2. Prephenate <=> L-Arogenate. Oxaloacetate + L-Arogenate <=> L-Aspartate + Prephenate (R01731, EC 2.6.1.57). Catalysed by aromatic-amino-acid transaminase: B5V46_01160.
3. L-Arogenate <=> L-Tyrosine. L-Arogenate + NAD+ <=> L-Tyrosine + CO2 + NADH + H+ (R00732, EC 1.3.1.43). Catalysed by cyclohexadieny/prephenate dehydrogenase: B5V46_15585.

Cysteine biosynthesis, serine => cysteine (module M00021, complete in this genome)
1. L-Serine <=> O-Acetyl-L-serine. L-Serine + Acetyl-CoA <=> O-Acetyl-L-serine + CoA (R00586, EC 2.3.1.30). Catalysed by serine O-acetyltransferase: B5V46_11585.
2. O-Acetyl-L-serine + Hydrogen sulfide <=> L-Cysteine. O-Acetyl-L-serine + Hydrogen sulfide <=> L-Cysteine + Acetate (R00897, EC 2.5.1.47). Catalysed by cysteine synthase: B5V46_10625, B5V46_11890.

Photorespiration (module M00532, partly present)
1. D-Ribulose 1,5-bisphosphate <=> 2-Phosphoglycolate + 3-Phospho-D-glycerate. D-Ribulose 1,5-bisphosphate + Oxygen <=> 3-Phospho-D-glycerate + 2-Phosphoglycolate (R03140, EC 4.1.1.39). Catalysed by ribulose-bisphosphate carboxylase large chain: rbcL (B5V46_03690), B5V46_06415; ribulose-bisphosphate carboxylase small chain: B5V46_03685.
2. 2-Phosphoglycolate <=> Glycolate. 2-Phosphoglycolate + H2O <=> Glycolate + Orthophosphate (R01334, EC 3.1.3.18). Catalysed by phosphoglycolate phosphatase: B5V46_06395, B5V46_11080, B5V46_12330, B5V46_16080.
3. Glycolate + Oxygen <=> Glyoxylate + Hydrogen peroxide (R00475, EC 1.1.3.15). Catalysed by glycolate dehydrogenase FAD-linked subunit: B5V46_14015; glycolate dehydrogenase FAD-binding subunit: B5V46_14010; glycolate dehydrogenase iron-sulfur subunit: B5V46_14005.
4. Hydrogen peroxide <=> Oxygen. Reaction R00009. No gene is listed for this step.
5. From the product of step 3: Glyoxylate + L-Glutamate <=> 2-Oxoglutarate + Glycine. Glycine + 2-Oxoglutarate <=> Glyoxylate + L-Glutamate (R00372, EC 2.6.1.44). Catalysed by alanine-glyoxylate transaminase / serine-glyoxylate transaminase / serine-pyruvate transaminase: B5V46_15395.
* Alternative to step 5: Glyoxylate => Glycine. L-Alanine + Glyoxylate <=> Pyruvate + Glycine (R00369, EC 2.6.1.44). Catalysed by alanine-glyoxylate transaminase / serine-glyoxylate transaminase / serine-pyruvate transaminase: B5V46_15395.
6. Glycine <=> L-Serine. 5,10-Methylenetetrahydrofolate + Glycine + H2O <=> Tetrahydrofolate + L-Serine (R00945, EC 2.1.2.1). Catalysed by glycine hydroxymethyltransferase: glyA (B5V46_12620).
7. L-Serine + Glyoxylate <=> Hydroxypyruvate + Glycine (R00588, EC 2.6.1.45). Catalysed by alanine-glyoxylate transaminase / serine-glyoxylate transaminase / serine-pyruvate transaminase: B5V46_15395.
8. Hydroxypyruvate <=> D-Glycerate. D-Glycerate + NAD+ <=> Hydroxypyruvate + NADH + H+ (R01388, EC 1.1.1.26, 1.1.1.81). Catalysed by glyoxylate reductase: B5V46_04735; glyoxylate/hydroxypyruvate reductase: B5V46_03840. Alternatively: D-Glycerate + NADP+ <=> Hydroxypyruvate + NADPH + H+ (R01392, EC 1.1.1.79, 1.1.1.81). Catalysed by glyoxylate/hydroxypyruvate reductase: B5V46_03840.
9. D-Glycerate <=> 3-Phospho-D-glycerate. Reaction R01514. No gene is listed for this step.
10. From the product of step 7: Glycine <=> Ammonia. Glycine + Tetrahydrofolate + NAD+ <=> 5,10-Methylenetetrahydrofolate + Ammonia + CO2 + NADH + H+ (R01221, EC 1.4.1.27). Catalysed by glycine cleavage system P protein (glycine dehydrogenase): B5V46_13040; dihydrolipoyl dehydrogenase: B5V46_10055, B5V46_14600; glycine cleavage system T protein (aminomethyltransferase): gcvT (B5V46_13050); glycine cleavage system H protein: B5V46_13045.

Heme biosynthesis, plants and bacteria, glutamate => heme (module M00121, partly present)
1. L-Glutamate <=> L-Glutamyl-tRNA(Glu). tRNA(Glu) + L-Glutamate + ATP <=> L-Glutamyl-tRNA(Glu) + Diphosphate + AMP (R05578, EC 6.1.1.17). Catalysed by glutamyl-tRNA synthetase: B5V46_07500, B5V46_13055.
2. L-Glutamyl-tRNA(Glu) <=> (S)-4-Amino-5-oxopentanoate. Reaction R04109. No gene is listed for this step.
3. (S)-4-Amino-5-oxopentanoate <=> 5-Aminolevulinate. Reaction R02272. No gene is listed for this step.
4. 5-Aminolevulinate <=> Porphobilinogen. 2 5-Aminolevulinate <=> Porphobilinogen + 2 H2O (R00036, EC 4.2.1.24). Catalysed by porphobilinogen synthase: B5V46_09200.
5. Porphobilinogen <=> Hydroxymethylbilane. 4 Porphobilinogen + H2O <=> Hydroxymethylbilane + 4 Ammonia (R00084, EC 2.5.1.61). Catalysed by hydroxymethylbilane synthase: B5V46_02815.
6. Hydroxymethylbilane <=> Uroporphyrinogen III. Hydroxymethylbilane <=> Uroporphyrinogen III + H2O (R03165, EC 4.2.1.75). Catalysed by uroporphyrinogen-III synthase: B5V46_00220.
7. Uroporphyrinogen III <=> Coproporphyrinogen III. Uroporphyrinogen III <=> Coproporphyrinogen III + 4 CO2 (R03197, EC 4.1.1.37). Catalysed by uroporphyrinogen decarboxylase: B5V46_02810.
8. Coproporphyrinogen III <=> Protoporphyrinogen IX. Coproporphyrinogen III + Oxygen <=> Protoporphyrinogen IX + 2 CO2 + 2 H2O (R03220, EC 1.3.3.3). Catalysed by coproporphyrinogen III oxidase: B5V46_02800. Alternatively: Coproporphyrinogen III + 2 S-Adenosyl-L-methionine <=> Protoporphyrinogen IX + 2 CO2 + 2 L-Methionine + 2 5'-Deoxyadenosine (R06895, EC 1.3.98.3). Catalysed by oxygen-independent coproporphyrinogen III oxidase: B5V46_02710.
9. Protoporphyrinogen IX => Protoporphyrin. Protoporphyrinogen IX + 3 Acceptor <=> Protoporphyrin + 3 Reduced acceptor (R12605, EC 1.3.99.-). Catalysed by protoporphyrinogen IX oxidase: B5V46_00395.
10. Protoporphyrin <=> Heme. Protoporphyrin + Fe2+ <=> Heme + 2 H+ (R00310, EC 4.98.1.1). Catalysed by protoporphyrin/coproporphyrin ferrochelatase: B5V46_00545.

Lysine biosynthesis, DAP aminotransferase pathway, aspartate => lysine (module M00527, partly present)
1. L-Aspartate <=> 4-Phospho-L-aspartate. ATP + L-Aspartate <=> ADP + 4-Phospho-L-aspartate (R00480, EC 2.7.2.4). Catalysed by aspartate kinase: B5V46_08515, B5V46_12685.
2. 4-Phospho-L-aspartate <=> L-Aspartate 4-semialdehyde. L-Aspartate 4-semialdehyde + Orthophosphate + NADP+ <=> 4-Phospho-L-aspartate + NADPH + H+ (R02291, EC 1.2.1.11). Catalysed by aspartate-semialdehyde dehydrogenase: B5V46_00930.
3. L-Aspartate 4-semialdehyde <=> (2S,4S)-4-Hydroxy-2,3,4,5-tetrahydrodipicolinate. L-Aspartate 4-semialdehyde + Pyruvate <=> (2S,4S)-4-Hydroxy-2,3,4,5-tetrahydrodipicolinate + H2O (R10147, EC 4.3.3.7). Catalysed by 4-hydroxy-tetrahydrodipicolinate synthase: B5V46_01185, B5V46_14790, B5V46_16795, B5V46_17005, B5V46_17010, B5V46_17070.
4. (2S,4S)-4-Hydroxy-2,3,4,5-tetrahydrodipicolinate <=> 2,3,4,5-Tetrahydrodipicolinate. 2,3,4,5-Tetrahydrodipicolinate + NAD+ + H2O <=> (2S,4S)-4-Hydroxy-2,3,4,5-tetrahydrodipicolinate + NADH + H+ (R04198, EC 1.17.1.8). Catalysed by 4-hydroxy-tetrahydrodipicolinate reductase: B5V46_01550. Alternatively: 2,3,4,5-Tetrahydrodipicolinate + NADP+ + H2O <=> (2S,4S)-4-Hydroxy-2,3,4,5-tetrahydrodipicolinate + NADPH + H+ (R04199, EC 1.17.1.8). Catalysed by 4-hydroxy-tetrahydrodipicolinate reductase: B5V46_01550.
5. 2,3,4,5-Tetrahydrodipicolinate <=> LL-2,6-Diaminoheptanedioate. Reaction R07613. No gene is listed for this step.
6. LL-2,6-Diaminoheptanedioate <=> meso-2,6-Diaminoheptanedioate (R02735, EC 5.1.1.7). Catalysed by diaminopimelate epimerase: B5V46_17625.
7. meso-2,6-Diaminoheptanedioate <=> L-Lysine. meso-2,6-Diaminoheptanedioate <=> L-Lysine + CO2 (R00451, EC 4.1.1.20). Catalysed by diaminopimelate decarboxylase: B5V46_11930.

Siroheme biosynthesis, glutamyl-tRNA => siroheme (module M00846, partly present)
1. L-Glutamyl-tRNA(Glu) <=> (S)-4-Amino-5-oxopentanoate. Reaction R04109. No gene is listed for this step.
2. (S)-4-Amino-5-oxopentanoate <=> 5-Aminolevulinate. Reaction R02272. No gene is listed for this step.
3. 5-Aminolevulinate <=> Porphobilinogen. Reaction R00036 (B5V46_09200), as in step 4 of module M00121.
4. Porphobilinogen <=> Hydroxymethylbilane. Reaction R00084 (B5V46_02815), as in step 5 of module M00121.
5. Hydroxymethylbilane <=> Uroporphyrinogen III. Reaction R03165 (B5V46_00220), as in step 6 of module M00121.
6. Uroporphyrinogen III <=> Precorrin 2. 2 S-Adenosyl-L-methionine + Uroporphyrinogen III <=> 2 S-Adenosyl-L-homocysteine + Precorrin 2 (R03194, EC 2.1.1.107). Catalysed by uroporphyrin-III C-methyltransferase / precorrin-2 dehydrogenase / sirohydrochlorin ferrochelatase: B5V46_07565; uroporphyrin-III C-methyltransferase: B5V46_10790.
7. Precorrin 2 <=> Sirohydrochlorin. Precorrin 2 + NAD+ <=> Sirohydrochlorin + NADH + H+ (R03947, EC 1.3.1.76). Catalysed by uroporphyrin-III C-methyltransferase / precorrin-2 dehydrogenase / sirohydrochlorin ferrochelatase: B5V46_07565.
8. Sirohydrochlorin <=> Siroheme. Siroheme + 2 H+ <=> Fe2+ + Sirohydrochlorin (R02864, EC 4.99.1.4). Catalysed by uroporphyrin-III C-methyltransferase / precorrin-2 dehydrogenase / sirohydrochlorin ferrochelatase: B5V46_07565.
